One subsystem of AGORA2 Escherichia coli DEC2C, a genome-scale metabolic model of Escherichia coli DEC2C, version 2.01: 11 reactions and 10 genes.

reaction | equation | compartment | EC | gene rule | PMID
1-Phosphatidyl-1D-Myo-Inositol-3, 4-Bisphosphate 4-Phosphohydrolase | H2O + 1-phosphatidyl-1D-myo-inositol 3,4-bisphosphate(5-) => 1-phosphatidyl-1D-myo-inositol 3-phosphate(3-) + phosphate | cytosol | 3.1.3.66 | BF07_RS01530 | -
Phosphatidylinositol-3, 4, 5-Trisphosphate 3-Phosphatase | H2O + 1-phosphatidyl-1D-myo-inositol 3,4-bisphosphate(5-) => 1-phosphatidyl-1D-myo-inositol 4-phosphate(3-) + phosphate | cytosol | 3.1.3.67 | WP_000106817.1 | -
ATP:1-phosphatidyl-1D-myo-inositol-4-phosphate 5-phosphotransferase | ATP + 1-phosphatidyl-1D-myo-inositol 4-phosphate(3-) <=> ADP + H+ + phosphatidylinositol 4,5-bisphosphate | cytosol | - | WP_000193393.1 or WP_000818618.1 | -
Phosphatidylinositol-3,4,5-trisphosphate 3-phosphohydrolase | H2O + 1-phosphatidyl-1D-myo-inositol 3,4,5-trisphosphate(7-) <=> phosphatidylinositol 4,5-bisphosphate + phosphate | cytosol | - | WP_000491487.1 | -
Inositol-1, 3-Bisphosphate 3-Phosphatase | H2O + 1D-myo-Inositol 1,3-bisphosphate => 1D-myo-inositol 1-phosphate(2-) + phosphate | cytosol | 3.1.3.64 | WP_000106817.1 | -
Myo-Inositol 1-Phosphatase | H2O + 1D-myo-inositol 1-phosphate(2-) => myo-inositol + phosphate | cytosol | 3.1.3.25 | BF07_RS10960 | -
Inositol-1, 4, 5-Trisphosphate 3-Kinase | ATP + 1D-myo-inositol 1,4,5-trisphosphate(6-) => ADP + H+ + 1D-myo-inositol 1,3,4,5-tetrakisphosphate(8-) | cytosol | - | BF07_RS19745 or WP_000570553.1 | -
Inositol-3, 4-Bisphosphate 4-Phosphatase | H2O + 1D-myo-Inositol 3,4-bisphosphate => 1D-myo-inositol 3-phosphate(2-) + phosphate | cytosol | 3.1.3.66 | BF07_RS01530 | -
Myo-Inositol 3-Phosphatase | H2O + 1D-myo-inositol 3-phosphate(2-) => myo-inositol + phosphate | cytosol | 3.1.3.25 | BF07_RS10960 | -
Myo-Inositol 4-Phosphatase | H2O + 1D-myo-inositol 4-phosphate(2-) => myo-inositol + phosphate | cytosol | 3.1.3.25 | BF07_RS10960 | -
myo-Inositol-hexakisphosphate 6-phosphohydrolase | H2O + myo-inositol hexakisphosphate(12-) <=> myo-inositol 1,3,4,5,6-pentakisphosphate(10-) + phosphate | cytosol | - | WP_001132955.1 or BF07_RS00760 | -

Genes: BF07_RS01530, WP_000106817.1, BF07_RS19745, WP_000570553.1, BF07_RS10960, WP_001132955.1, BF07_RS00760, WP_000491487.1, WP_000193393.1, WP_000818618.1

Subsystem: Inositol phosphate metabolism